One subsystem of SRR9219969.asm1 (Gibbons-Lab/2021_microbiome_course_data), a genome-scale metabolic model of an organism or community that the file does not name: 8 reactions and 15 genes.
The model file names no subsystems; reactions are grouped by the subsystem or pathway that their identifiers have in BiGG, VMH, KEGG or MetaCyc, so a group may be only a fragment of its pathway.

- Choline + NADP+ → Betaine aldehyde + H+ + NADPH in the cytosol. CHOLD3, encoded by k141_144_55 or k141_174_60.
- Betaine aldehyde + FAD + H2O → FADH2 + Glycine betaine + H+ in the cytosol. BEF, encoded by k141_36_60.
- Betaine aldehyde + H2O + NAD+ → Glycine betaine + 2 H+ + NADH in the cytosol. Betaine-aldehyde dehydrogenase (EC 1.2.1.8), encoded by k141_134_42 or k141_167_153 or k141_36_59.
- L-2,4-Diaminobutanoate + 2-Oxoglutarate + H+ → L-Aspartate 4-semialdehyde + L-Glutamate in the cytosol. DABAAT (EC 2.6.1.76), encoded by k141_154_105.
- Glycine + H+ + Lipoylprotein S2X → S Aminomethyldihydrolipoylprotein CH6NS2X + CO2 in the cytosol. Glycine-cleavage complex (EC 1.4.4.2), encoded by k141_73_66 or (k141_73_66 and k141_73_67) or (k141_73_66 and k141_73_68) or (k141_48_25 and k141_73_66 and k141_73_67).
- 2-Oxobutanoate + CoA + NAD+ → CO2 + NADH + Propanoyl-CoA in the cytosol. 2-Oxobutanoate dehydrogenase, cytosolic, encoded by (k141_36_66 and k141_48_26) or (k141_48_25 and k141_48_26).
- L-Serine ⇌ D-Serine in the cytosol. Serine racemase (EC 5.1.1.10, 5.1.1.18), encoded by k141_128_86.
- L-Serine → H+ + Ammonia + Pyruvate in the cytosol. L-serine ammonia-lyase (EC 4.3.1.15, 4.3.1.17, 4.3.1.19), encoded by k141_101_8.

Genes: k141_36_60, k141_134_42, k141_167_153, k141_36_59, k141_144_55, k141_174_60, k141_154_105, k141_73_66, k141_73_67, k141_73_68, k141_48_25, k141_36_66, k141_48_26, k141_128_86, k141_101_8

Subsystem: Glycine, serine and threonine metabolism